Biosynthesis of ansamycins in Ochrobactrum anthropi (strain ATCC 49188 / DSM 6882 / NCTC 12168)
Subsystem of Path2Models BMID000000140709, a genome-scale metabolic model of Ochrobactrum anthropi (strain ATCC 49188 / DSM 6882 / NCTC 12168). It holds 1 reaction and 4 genes.
The model assigns no subsystems; reactions are grouped by the KEGG pathway of their KEGG reaction, so a group may be only a fragment of its pathway. Arrows are two-way because the pipeline did not curate directions.

1. sedoheptulose-7-phosphate:D-glyceraldehyde-3-phosphate glycolaldehydetransferase, EC 2.2.1.-, 2.2.1.1
   sedoheptulose 7-phosphate(2-) + 1-deoxy-1-imino-D-erythrose 4-phosphate ⇌ 3-amino-3-deoxy-D-fructose 6-phosphate + D-ribose 5-phosphate  (intracellular)
   Genes: Oant_1190 or Oant_2902 or Oant_4833 or Oant_4834

Genes: Oant_1190, Oant_2902, Oant_4833, Oant_4834